One subsystem of AGORA2 Helicobacter pylori Hp A 16, a genome-scale metabolic model of Helicobacter pylori Hp A 16, version 2.01: 13 reactions and 12 genes.
Reactions are grouped by the subsystem they have in other AGORA2 strains.

reaction | equation | compartment | EC | gene rule | PMID
3-Mercaptopyruvate Sulfurtransferase | hydrogen cyanide + 3-mercaptopyruvate → H+ + Pyruvate + thiocyanate | cytoplasm | 2.8.1.2 | WP_000376938.1 or AYS11_RS00020 or WP_001155611.1 | -
L-methionine-S-oxide reductase, reversible | L-Methionine Sulfoxide + Reduced thioredoxin ⇌ H2O + L-methionine + Oxidized thioredoxin | cytoplasm | 1.8.4.13, 1.8.4.14 | AYS11_RS01520 | -
Methionine Adenosyltransferase | ATP + H2O + L-methionine → S-Adenosyl-L-methionine + phosphate + Diphosphate | cytoplasm | 2.5.1.6 | AYS11_RS01375 | -
S-adenosyl-L-methionine:S-adenosyl-L-methionine 3-amino-3-carboxypropyltransferase | 3 S-Adenosyl-L-methionine ⇌ 3 5-Methylthioadenosine + 4 H+ + Nicotianamine | cytoplasm | - | WP_000603990.1 | -
cysteine synthase (Thiosulfate) | O-Acetyl-L-serine + Reduced thioredoxin + thiosulfate(2-) ⇌ Acetate + L-cysteine + H+ + Sulfite + Oxidized thioredoxin | cytoplasm | 2.5.1.47 | WP_000603990.1 | -
Cysteine Desulfhydrase | L-cysteine + H2O → Hydrogen sulfide + Ammonium + Pyruvate | cytoplasm | 4.4.1.1 | AYS11_RS00935 or WP_001242866.1 | -
cysteine synthase | O-Acetyl-L-serine + Hydrogen sulfide → Acetate + L-cysteine + H+ | cytoplasm | 2.5.1.47 | 992055.3.196_8.peg | -
3-Mercaptopyruvate:Cyanide Sulfurtransferase | 3-mercaptopyruvate + Sulfite → Pyruvate + thiosulfate(2-) | cytoplasm | 2.8.1.2 | WP_000376938.1 or AYS11_RS00020 or WP_001155611.1 | -
S-ribosylhomocysteine cleavage enzyme | S-Ribosyl-L-homocysteine → 4,5-dihydroxy-2,3-pentanedione + L-homocysteine | cytoplasm | 4.4.1.21 | AYS11_RS00930 | -
Cystathionine Beta-Synthase | L-homocysteine + L-serine → L-cystathionine + H2O | cytoplasm | 4.2.1.22 | 992055.3.196_8.peg | -
Cystathionine G-Lyase | L-cystathionine + H2O → 2-Oxobutanoate + L-cysteine + Ammonium | cytoplasm | 4.4.1.1 | AYS11_RS00935 | -
Serine acetyltransferase (EC 2.3.1.30) | Acetyl-CoA + L-serine → O-Acetyl-L-serine + CoA | cytoplasm | 2.3.1.30 | 992055.3.1357_1.peg | -
L-Serine Ammonia-Lyase Ec:4.3.1.17 | L-serine → Ammonium + Pyruvate | cytoplasm | 4.3.1.17 | AYS11_RS01045 and AYS11_RS01045 | -

Subsystem: Methionine and cysteine metabolism